Histidine metabolism in Escherichia coli KTE172
Subsystem of AGORA2 Escherichia coli KTE172, a genome-scale metabolic model of Escherichia coli KTE172, version 2.01. It holds 13 reactions and 10 genes.

reaction | equation | compartment | EC | gene rule | PMID
ATP phosphoribosyltransferase | ATP + 5-Phospho-alpha-D-ribose 1-diphosphate -> Diphosphate + 1-(5-Phosphoribosyl)-ATP | cytosol | 2.4.2.17 | 1279005.3.1198_1.peg | -
phosphoribosyl-ATP pyrophosphatase | H2O + 1-(5-Phosphoribosyl)-ATP -> H+ + Diphosphate + 1-(5-Phosphoribosyl)-AMP | cytosol | 3.6.1.31 | 1279005.3.1205_5_4.peg | -
phosphoribosyl-AMP cyclohydrolase | H2O + 1-(5-Phosphoribosyl)-AMP -> 1-(5-Phosphoribosyl)-5-[(5-phosphoribosylamino)methylideneamino]imidazole-4-carboxamide | cytosol | 3.5.4.19 | 1279005.3.1205_5_4.peg | -
1-(5-phosphoribosyl)-5-[(5-phosphoribosylamino)methylideneamino)imidazole-4-carboxamide isomerase | 1-(5-Phosphoribosyl)-5-[(5-phosphoribosylamino)methylideneamino]imidazole-4-carboxamide <-> 5-[(5-phospho-1-deoxyribulos-1-ylamino)methylideneamino]-1-(5-phosphoribosyl)imidazole-4-carboxamide | cytosol | 5.3.1.16 | 1279005.3.1203_6.peg | -
Imidazole-glycerol-3-phosphate synthase | L-glutamine + 5-[(5-phospho-1-deoxyribulos-1-ylamino)methylideneamino]-1-(5-phosphoribosyl)imidazole-4-carboxamide -> 5-Amino-1-(5-Phospho-D-ribosyl)imidazole-4-carboxamide + D-erythro-1-(Imidazol-4-yl)glycerol 3-phosphate + L-glutamate + H+ | cytosol | 2.4.2.- | 1279005.3.1202_7.peg | -
imidazoleglycerol-phosphate dehydratase | D-erythro-1-(Imidazol-4-yl)glycerol 3-phosphate -> H2O + 3-(Imidazol-4-yl)-2-oxopropyl phosphate | cytosol | 4.2.1.19 | 1279005.3.1201_11_8.peg | -
Histidinol-phosphate aminotransferase (EC 2.6.1.9) | 2-Oxoglutarate + L-Histidinol phosphate <-> L-glutamate + 3-(Imidazol-4-yl)-2-oxopropyl phosphate | cytosol | 2.6.1.9 | 1279005.3.1200_9.peg | -
histidinol-phosphatase | H2O + L-Histidinol phosphate -> L-Histidinol + phosphate | cytosol | 3.1.3.15 | 1279005.3.1201_11_8.peg | -
histidinol dehydrogenase | H2O + L-Histidinol + 2 NAD+ -> 3 H+ + L-histidine + 2 NADH | cytosol | 1.1.1.23 | 1279005.3.1199_15.peg | -
Histidase | L-histidine -> Ammonium + Urocanate | cytosol | 4.3.1.3 | G434_RS29415 | -
L-histidinol:NAD+ oxidoreductase | L-Histidinol + NAD+ <-> H+ + L-Histidinal + NADH | cytosol | - | G434_RS18515 | -
L-histidinal:NAD+ oxidoreductase | H2O + L-Histidinal + NAD+ -> 2 H+ + L-histidine + NADH | cytosol | - | G434_RS18515 | -
iad[c] amidohydrolase | H2O + Indole-3-acetamide -> indole-3-acetate + Ammonium | cytosol | 3.5.1.4 | G434_RS04930 | -

Genes: 1279005.3.1198_1.peg, G434_RS29415, 1279005.3.1199_15.peg, G434_RS18515, 1279005.3.1201_11_8.peg, 1279005.3.1200_9.peg, 1279005.3.1202_7.peg, G434_RS04930, 1279005.3.1205_5_4.peg, 1279005.3.1203_6.peg